Amino Acid Metabolism in an organism or community that the file does not name
Subsystem of WT_bin_22_pep (JianfengLiu1/Biohydrogen_GEMs_iMeta), a genome-scale metabolic model of an organism or community that the file does not name. It holds 9 reactions and 4 genes.
The model file names no subsystems; reactions are grouped by the subsystem or pathway that their identifiers have in BiGG, VMH, KEGG or MetaCyc, so a group may be only a fragment of its pathway.

reaction | equation | compartment | EC | gene rule | PMID
ACSERHS: O3-Acetyl-L-serine acetate-lyase (adding hydrogen sulfide) | O-Acetyl-L-serine + Reduced thioredoxin + Thiosulfate → Acetate + L-Cysteine + Sulfite + Oxidized thioredoxin + H+ | cytosol | - | WT_bin_22_GM001272 | -
ARGSS2: Argininosuccinate synthase, reversible | L-Aspartate + ATP + L-Citrulline → AMP + N(omega)-(L-Arginino)succinate + Diphosphate + H+ | cytosol | - | - | -
DDPA_1: 3-deoxy-D-arabino-heptulosonate 7-phosphate synthetase | D-Erythrose 4-phosphate + H2O + Phosphoenolpyruvate → 2-Dehydro-3-deoxy-D-arabino-heptonate 7-phosphate + Phosphate | cytosol | - | - | -
ORNTAC: Ornithine transacetylase | N2-Acetyl-L-ornithine + L-Glutamate ⇌ N-Acetyl-L-glutamate + Ornithine | cytosol | 2.3.1.35 | WT_bin_22_GM000742 | -
PTAVAL: Isobutyryl phosphotransacetylase | Isobutyryl-CoA + Phosphate → CoA + Isobutyryl phosphate | cytosol | - | - | -
ACKVAL: Isobutyryl p acyl kinase | ADP + Isobutyryl phosphate → 2 methylpropanoic acid + ATP | cytosol | - | WT_bin_22_GM000508 | -
2MPAt6: 2 methylpropanoic acid transport H symport | 2 methylpropanoic acid [cytosol] + H+ [cytosol] ⇌ 2 methylpropanoic acid [extracellular space] + H+ [extracellular space] | several | - | - | -
PTHRP: Phospho-threonine phosphatase | H2O + L-Threonine O-3-phosphate ⇌ Phosphate + L-Threonine | cytosol | - | - | -
STPT2: Threonine phosphotransferase | O-Phospho-L-serine + L-Threonine → L-Serine + L-Threonine O-3-phosphate | cytosol | - | WT_bin_22_GM000944 | -